Cardiolipin Biosynthesis CL(18:1(9Z)/22:5(4Z,7Z,10Z,13Z,16Z)/16:0/16:0) (SMP0654863)

Organism: Rattus norvegicus
Category: Metabolite Pathway / Metabolic
Propagated by homology from SMP0215926

Summary:
Cardiolipin (CL) is an important component of the inner mitochondrial membrane where it constitutes about 20% of the total lipid composition. It is essential for the optimal function of numerous enzymes that are involved in mitochondrial energy metabolism (Wikipedia). Cardiolipin biosynthesis occurs mainly in the mitochondria, but there also exists an alternative synthesis route for CDP-diacylglycerol that takes place in the endoplasmic reticulum. This second route may supplement this pathway. All membrane-localized enzymes are coloured dark green in the image. First, dihydroxyacetone phosphate (or glycerone phosphate) from glycolysis is used by the cytosolic enzyme glycerol-3-phosphate dehydrogenase [NAD(+)] to synthesize sn-glycerol 3-phosphate. Second, the mitochondrial outer membrane enzyme glycerol-3-phosphate acyltransferase esterifies an acyl-group to the sn-1 position of sn-glycerol 3-phosphate to form 1-acyl-sn-glycerol 3-phosphate (lysophosphatidic acid or LPA). Third, the enzyme 1-acyl-sn-glycerol-3-phosphate acyltransferase converts LPA into phosphatidic acid (PA or 1,2-diacyl-sn-glycerol 3-phosphate) by esterifying an acyl-group to the sn-2 position of the glycerol backbone. PA is then transferred to the inner mitochondrial membrane to continue cardiolipin synthesis. Fourth, magnesium-dependent phosphatidate cytidylyltransferase catalyzes the conversion of PA into CDP-diacylglycerol. Fifth, CDP-diacylglycerol--glycerol-3-phosphate 3-phosphatidyltransferase synthesizes phosphatidylglycerophosphate (PGP). Sixth, phosphatidylglycerophosphatase and protein-tyrosine phosphatase dephosphorylates PGP to form phosphatidylglycerol (PG). Last, cardiolipin synthase catalyzes the synthesis of cardiolipin by transferring a phosphatidyl group from a second CDP-diacylglycerol to PG. It requires a divalent metal cation cofactor.

References:
PMID 15057822, PMID 22673903, PMID 15489334, PMID 15632090